# Carbon metabolism - Alkalihalobacillus phoenicis
KEGG pathway aphe01200
Organism: Alkalihalobacillus phoenicis (Prokaryotes > Bacteria > Bacilli > Alkalihalobacillus)
Genes are placed on KEGG's reference pathway by orthology. The organism may not use every step.
Only part of this genome's gene assignments is listed here.
Class: Pathway map

Carbon metabolism is the most basic aspect of life. This map presents an overall view of central carbon metabolism, where the number of carbons is shown for each compound denoted by a circle, excluding a cofactor (CoA, CoM, THF, or THMPT) that is replaced by an asterisk. The map contains carbon utilization pathways of glycolysis (map00010), pentose phosphate pathway (map00030), and citrate cycle (map00020), and six known carbon fixation pathways (map00710 and map00720) as well as some pathways of methane metabolism (map00680). The six carbon fixation pathways are: (1) reductive pentose phosphate cycle (Calvin cycle) in plants and cyanobacteria that perform oxygenic photosynthesis, (2) reductive citrate cycle in photosynthetic green sulfur bacteria and some chemolithoautotrophs, (3) 3-hydroxypropionate bi-cycle in photosynthetic green nonsulfur bacteria, two variants of 4-hydroxybutyrate pathways in Crenarchaeota called (4) hydroxypropionate-hydroxybutyrate cycle and (5) dicarboxylate-hydroxybutyrate cycle, and (6) reductive acetyl-CoA pathway in methanogenic bacteria.

Formaldehyde assimilation, ribulose monophosphate pathway (module M00345, complete in this genome)
1. D-Ribulose 5-phosphate + Formaldehyde <=> D-arabino-Hex-3-ulose 6-phosphate (R05338, EC 4.1.2.43). Catalysed by 3-hexulose-6-phosphate synthase: hxlA (AA0017_14155).
2. D-arabino-Hex-3-ulose 6-phosphate <=> D-Fructose 6-phosphate. Reaction R05339.
3. D-Fructose 6-phosphate => D-Fructose 1,6-bisphosphate. ATP + D-Fructose 6-phosphate <=> ADP + D-Fructose 1,6-bisphosphate (R00756, EC 2.7.1.11). Catalysed by 6-phosphofructokinase 1: pfkA (AA0017_02245).
4. D-Fructose 1,6-bisphosphate <=> D-Glyceraldehyde 3-phosphate. Reaction R01068.

Citrate cycle, first carbon oxidation, oxaloacetate => 2-oxoglutarate (module M00010, complete in this genome)
1. Oxaloacetate + Acetyl-CoA <=> Citrate. Citrate + CoA <=> Acetyl-CoA + H2O + Oxaloacetate (R00351, EC 2.3.3.5). Catalysed by 2-methylcitrate synthase: citZ (AA0017_02265).
2. Citrate => Isocitrate. Reaction R01325 then R01900 or R01324.
3. Isocitrate => 2-Oxoglutarate. Isocitrate + NADP+ <=> Oxalosuccinate + NADPH + H+ (R01899, EC 1.1.1.42). Catalysed by isocitrate dehydrogenase: icd (AA0017_02270). Then: Oxalosuccinate <=> 2-Oxoglutarate + CO2 (R00268, EC 1.1.1.42). Catalysed by isocitrate dehydrogenase: icd. Alternatively: Isocitrate + NADP+ <=> 2-Oxoglutarate + CO2 + NADPH + H+ (R00267, EC 1.1.1.42). Catalysed by isocitrate dehydrogenase: icd.

Glycine cleavage system (module M00621, partly present)
1. Glycine + Lipoylprotein => [Protein]-S8-aminomethyldihydrolipoyllysine + CO2. Reaction R03425.
2. [Protein]-S8-aminomethyldihydrolipoyllysine + Tetrahydrofolate <=> Dihydrolipoylprotein + 5,10-Methylenetetrahydrofolate + Ammonia (R04125, EC 2.1.2.10). Catalysed by glycine cleavage system T protein (aminomethyltransferase): gcvT (AA0017_04075).
3. Dihydrolipoylprotein => Lipoylprotein. Dihydrolipoylprotein + NAD+ <=> Lipoylprotein + NADH + H+ (R03815, EC 1.8.1.4). Catalysed by dihydrolipoyl dehydrogenase: lpdA (AA0017_04770).
4. From the substrate of step 2: Glycine + Tetrahydrofolate => Ammonia + 5,10-Methylenetetrahydrofolate. Glycine + Tetrahydrofolate + NAD+ <=> 5,10-Methylenetetrahydrofolate + Ammonia + CO2 + NADH + H+ (R01221, EC 1.4.1.27). Catalysed by dihydrolipoyl dehydrogenase: lpdA; glycine cleavage system T protein (aminomethyltransferase): gcvT; glycine cleavage system H protein: gcvH (AA0017_00785).

Pentose phosphate pathway, oxidative phase, glucose-6P => ribulose-5P (module M00006, partly present)
1. beta-D-Glucose 6-phosphate => D-Glucono-1,5-lactone 6-phosphate. Reaction R02736 or R10907.
2. D-Glucono-1,5-lactone 6-phosphate => 6-Phospho-D-gluconate. Reaction R02035.
3. 6-Phospho-D-gluconate => D-Ribulose 5-phosphate. 6-Phospho-D-gluconate + NADP+ <=> D-Ribulose 5-phosphate + CO2 + NADPH + H+ (R01528, EC 1.1.1.44). Catalysed by 6-phosphogluconate dehydrogenase: gnd (AA0017_14140), gndA (AA0017_17170). Alternatively: 6-Phospho-D-gluconate + NAD+ <=> D-Ribulose 5-phosphate + CO2 + NADH + H+ (R10221, EC 1.1.1.343). Catalysed by 6-phosphogluconate dehydrogenase: gnd, gndA.

Further reactions
* Acetyl-CoA => Malonyl-CoA. ATP + Acetyl-CoA + HCO3- <=> ADP + Orthophosphate + Malonyl-CoA (R00742, EC 6.4.1.2). Catalysed by acetyl-CoA carboxylase, biotin carboxylase subunit: accC (AA0017_04200); acetyl-CoA carboxylase carboxyl transferase subunit beta: accD (AA0017_02235).
* Succinate <=> Fumarate. Quinone + Succinate <=> Hydroquinone + Fumarate (R02164, EC 1.3.5.1). Catalysed by succinate dehydrogenase iron-sulfur subunit: sdhB (AA0017_02585).
* Fumarate <=> (S)-Malate. (S)-Malate <=> Fumarate + H2O (R01082, EC 4.2.1.2). Catalysed by fumarate hydratase, class II: fumC (AA0017_06205).
* Succinate <=> Succinyl-CoA. ATP + Succinate + CoA <=> ADP + Orthophosphate + Succinyl-CoA (R00405, EC 6.2.1.5). Catalysed by succinyl-CoA synthetase alpha subunit: sucD (AA0017_10490); succinyl-CoA synthetase beta subunit: sucC (AA0017_10495).
* 3-Phospho-D-glyceroyl phosphate <=> D-Glyceraldehyde 3-phosphate. D-Glyceraldehyde 3-phosphate + Orthophosphate + NAD+ <=> 3-Phospho-D-glyceroyl phosphate + NADH + H+ (R01061, EC 1.2.1.12). Catalysed by glyceraldehyde 3-phosphate dehydrogenase (phosphorylating): gap (AA0017_00525).
* D-Glyceraldehyde 3-phosphate <=> Glycerone phosphate (R01015, EC 5.3.1.1). Catalysed by triosephosphate isomerase (TIM): tpiA (AA0017_00535).
* D-Fructose 1,6-bisphosphate => D-Fructose 6-phosphate. D-Fructose 1,6-bisphosphate + H2O <=> D-Fructose 6-phosphate + Orthophosphate (R00762, EC 3.1.3.11). Catalysed by fructose-1,6-bisphosphatase II: glpX (AA0017_21445).
* Phosphoenolpyruvate => Pyruvate. ATP + Pyruvate <=> ADP + Phosphoenolpyruvate (R00200, EC 2.7.1.40). Catalysed by pyruvate kinase: pyk (AA0017_02250).
* Acetyl phosphate <=> Acetyl-CoA. Acetyl-CoA + Orthophosphate <=> CoA + Acetyl phosphate (R00230, EC 2.3.1.8). Catalysed by phosphate acetyltransferase: pta (AA0017_21290).
* Acetate => Acetyl-CoA. ATP + Acetate + CoA <=> AMP + Diphosphate + Acetyl-CoA (R00235, EC 6.2.1.1). Catalysed by acetyl-CoA synthetase: acsA (AA0017_01990).
* 3-Phospho-D-glycerate => 3-Phosphonooxypyruvate. 3-Phospho-D-glycerate + NAD+ <=> 3-Phosphonooxypyruvate + NADH + H+ (R01513, EC 1.1.1.95). Catalysed by D-3-phosphoglycerate dehydrogenase / 2-oxoglutarate reductase: serA (AA0017_07130).
* O-Acetyl-L-serine + Hydrogen sulfide => L-Cysteine. O-Acetyl-L-serine + Hydrogen sulfide <=> L-Cysteine + Acetate (R00897, EC 2.5.1.47). Catalysed by cysteine synthase: cysK (AA0017_01830), cysK (AA0017_18860).
* Isocitrate => Glyoxylate. Isocitrate <=> Succinate + Glyoxylate (R00479, EC 4.1.3.1). Catalysed by isocitrate/methylisocitrate lyase: aceA (AA0017_06930).
* Pyruvate => Acetyl-CoA. Pyruvate + CoA + NAD+ <=> Acetyl-CoA + CO2 + NADH + H+ (R00209, EC 1.2.1.104). Catalysed by dihydrolipoyl dehydrogenase: lpdA.
* 2-Oxoglutarate => Succinyl-CoA. 2-Oxoglutarate + CoA + NAD+ <=> Succinyl-CoA + CO2 + NADH + H+ (R08549, EC 1.2.1.105). Catalysed by dihydrolipoyl dehydrogenase: lpdA.
* L-Serine => Ammonia + Pyruvate. L-Serine <=> Pyruvate + Ammonia (R00220, EC 4.3.1.19). Catalysed by threonine dehydratase: ilvA (AA0017_07635).

Other genes on the map
* prpB (AA0017_06835): methylisocitrate lyase [K03417; EC 4.1.3.30]

Modules complete in this genome
* Formaldehyde assimilation, ribulose monophosphate pathway (M00345)
* Citrate cycle, first carbon oxidation, oxaloacetate => 2-oxoglutarate (M00010)
* Phosphate acetyltransferase-acetate kinase pathway, acetyl-CoA => acetate (M00579)
* Methylcitrate cycle (M00982)
